Lactobacillus salivarius strain KLW003 (Tjmoutinho/Lactobacillus): Lysine biosynthesis
Organism: Ligilactobacillus salivarius
7 reactions and 4 genes.
The model file names no subsystems; reactions are grouped by the subsystem or pathway that their identifiers have in BiGG, VMH, KEGG or MetaCyc, so a group may be only a fragment of its pathway.

reaction | equation | compartment | EC | gene rule | PMID
N6-Acetyl-LL-2,6-diaminoheptanedioate amidohydrolase | H2O + N-acetyl-LL-2,6-diaminopimelate <-> Acetate + LL-2,6-Diaminopimelate | cytosol | 3.5.1.47 | 1624__SBML_DOT^SBML_DOT__peg_._896 | -
LL-2,6-Diaminoheptanedioate 2-epimerase | LL-2,6-Diaminopimelate <-> meso-2,6-Diaminopimelate | cytosol | 5.1.1.7 | 1624__SBML_DOT^SBML_DOT__peg_._1830 | -
meso-2,6-diaminoheptanedioate carboxy-lyase (L-lysine-forming) | H+ + meso-2,6-Diaminopimelate <-> CO2 + L-Lysine | cytosol | 4.1.1.20 | 1624__SBML_DOT^SBML_DOT__peg_._800 | -
UDP-N-acetylmuramoyl-L-alanyl-D-glutamate:(L)-meso-2,6-diaminoheptanedioate gamma-ligase (ADP-forming) | ATP + meso-2,6-Diaminopimelate + UDP-N-acetylmuramoyl-L-alanyl-D-glutamate -> ADP + Phosphate + H+ + UDP-N-acetylmuramoyl-L-alanyl-D-gamma-glutamyl-meso-2-6-diaminopimelate | cytosol | 6.3.2.13 | - | -
UDP-N-acetylmuramoyl-L-alanyl-D-glutamyl-meso-2,6-diaminoheptanedioate:D-alanyl-D-alanine ligase(ADP-forming) | ATP + Ala-Ala + UDP-N-acetylmuramoyl-L-alanyl-D-gamma-glutamyl-meso-2-6-diaminopimelate -> ADP + Phosphate + H+ + UDP-N-acetylmuramoyl-L-alanyl-D-glutamyl-6-carboxy-L-lysyl-D-alanyl- D-alanine | cytosol | 6.3.2.10, 6.3.2.15 | - | -
rxn03012 | L-2-Amino-6-oxopimelate -> H2O + H+ + tetrahydrodipicolinate | cytosol | 3.5.99.- | - | -
Acetyl-CoA:L-2,3,4,5-tetrahydrodipicolinate N2-acetyltransferase | H2O + Acetyl-CoA + tetrahydrodipicolinate <-> CoA + L-2-Acetamido-6-oxopimelate | cytosol | 2.3.1.89 | 1624__SBML_DOT^SBML_DOT__peg_._895 | -